D-arabinose degradation II in an organism or community that the file does not name
Subsystem of GCA_002222615.2 (dienerlab/2026_strain_course), a genome-scale metabolic model of an organism or community that the file does not name. It holds 3 reactions and 1 gene.

1. D-arabinose aldose-ketose-isomerase, EC 5.3.1.3
   D-Arabinose <=> D-Ribulose  (cytosol)
   Genes: CP022412_2_1926

2. L-fucose aldose-ketose-isomerase, EC 5.3.1.25
   L-Fucose <=> L-Fuculose  (cytosol)
   Genes: CP022412_2_1926

3. D-arabinose aldose-ketose-isomerase, EC 5.3.1.3
   D-Arabinose <=> alpha-D-Ribulose  (cytosol)
   Genes: CP022412_2_1926